One subsystem of tarmod4 (hongzhonglu/AlphaGEM), a genome-scale metabolic model of Saccharomyces cerevisiae S288C: 22 reactions and 16 genes.

1. 2-aceto-2-hydroxybutanoate synthase, EC 2.2.1.6
   2-oxobutanoate + H+ + pyruvate => (S)-2-acetyl-2-hydroxybutanoate + CO2  (mitochondrion)
   Genes: (O60086 and P36620) or P36620
   Evidence: PMID 8972574
   KEGG R08648; MetaNetX MNXR95260

2. ketol-acid reductoisomerase (2-aceto-2-hydroxybutanoate), EC 1.1.1.86
   (S)-2-acetyl-2-hydroxybutanoate + H+ + NADPH => (2R,3R)-2,3-dihydroxy-3-methylpentanoate + NADP(+)  (mitochondrion)
   Genes: P78827
   Evidence: PMID 3027658
   MetaNetX MNXR100902

3. dihydroxy-acid dehydratase (2,3-dihydroxy-3-methylpentanoate), EC 4.2.1.9
   (2R,3R)-2,3-dihydroxy-3-methylpentanoate => (S)-3-methyl-2-oxopentanoate + H2O  (mitochondrion)
   Genes: Q10318
   Evidence: PMID 14576278
   KEGG R05070; MetaNetX MNXR97359

4. isoleucine transaminase, EC 2.6.1.42
   2-oxoglutarate + L-isoleucine <=> (S)-3-methyl-2-oxopentanoate + L-glutamate  (mitochondrion)
   Genes: O14370
   Evidence: PMID 8798704
   KEGG R02199; MetaNetX MNXR96228

5. leucine transaminase, EC 2.6.1.42
   2-oxoglutarate + L-leucine <=> 4-methyl-2-oxopentanoate + L-glutamate  (mitochondrion)
   Genes: O14370
   Evidence: PMID 8798704
   KEGG R01090; MetaNetX MNXR96229

6. valine transaminase, mitochondiral, EC 2.6.1.42
   2-oxoglutarate + L-valine <=> 3-methyl-2-oxobutanoate + L-glutamate  (mitochondrion)
   Genes: O14370
   Evidence: PMID 9748245
   KEGG R01214; MetaNetX MNXR96230

7. 2-isopropylmalate synthase, EC 2.3.3.13
   3-methyl-2-oxobutanoate + acetyl-CoA + H2O => 2-isopropylmalate + CoA + H+  (mitochondrion)
   Genes: O59736
   Evidence: PMID 6090272
   KEGG R01213; MetaNetX MNXR100879

8. 2-oxo-4-methyl-3-carboxypentanoate decarboxylation, EC 2.6.1.42
   (2S)-2-isopropyl-3-oxosuccinate + H+ => 4-methyl-2-oxopentanoate + CO2  (mitochondrion)
   Genes: O14370
   KEGG R01652; MetaNetX MNXR102180

9. 3-isopropylmalate dehydratase, EC 4.2.1.33
   (2R,3S)-3-isopropylmalate <=> 2-isopropylmaleic acid + H2O  (cytosol)
   Genes: O14289 or Q9UT74 or O13966
   Evidence: PMID 3071717
   KEGG R04001; MetaNetX MNXR100827

10. 2-isopropylmalate hydratase, EC 4.2.1.33
   2-isopropylmaleic acid + H2O <=> 2-isopropylmalate  (cytosol)
   Genes: O14289 or Q9UT74 or O13966
   Evidence: PMID 3071717
   KEGG R03968; MetaNetX MNXR100826

11. 3-isopropylmalate dehydrogenase, EC 1.1.1.85
   (2R,3S)-3-isopropylmalate + NAD => (2S)-2-isopropyl-3-oxosuccinate + H+ + NADH  (cytosol)
   Genes: P18869 or O14104 or Q9USP8 or O13696 or O14254
   Evidence: PMID 6297759
   KEGG R04426; MetaNetX MNXR100878

12. 2-oxo-4-methyl-3-carboxypentanoate decarboxylation, EC 2.6.1.42
   (2S)-2-isopropyl-3-oxosuccinate + H+ => 4-methyl-2-oxopentanoate + CO2  (cytosol)
   Genes: O14370
   KEGG R01652; MetaNetX MNXR102180

13. leucine transaminase, EC 2.6.1.42
   2-oxoglutarate + L-leucine <=> 4-methyl-2-oxopentanoate + L-glutamate  (cytosol)
   Genes: O14370
   Evidence: PMID 9748245
   KEGG R01090; MetaNetX MNXR96229

14. isoleucine transaminase, EC 2.6.1.42
   2-oxoglutarate + L-isoleucine <=> (S)-3-methyl-2-oxopentanoate + L-glutamate  (cytosol)
   Genes: O14370
   Evidence: PMID 8798704
   KEGG R02199; MetaNetX MNXR96228

15. valine transaminase, EC 2.6.1.42
   2-oxoglutarate + L-valine <=> 3-methyl-2-oxobutanoate + L-glutamate  (cytosol)
   Genes: O14370
   Evidence: PMID 9748245
   KEGG R01214; MetaNetX MNXR96230

16. 2-isopropylmalate synthase, EC 2.3.3.13
   3-methyl-2-oxobutanoate + acetyl-CoA + H2O => 2-isopropylmalate + CoA + H+  (cytosol)
   Genes: O59736
   Evidence: PMID 6090272
   KEGG R01213; MetaNetX MNXR100879

17. acetolactate synthase, EC 2.2.1.6
   H+ + 2 pyruvate => 2-acetyllactic acid + CO2  (mitochondrion)
   Genes: (O60086 and P36620) or P36620
   Evidence: PMID 8972574
   KEGG R00006; MetaNetX MNXR106335

18. acetohydroxy acid isomeroreductase, EC 1.1.1.86
   2-acetyllactic acid + H+ + NADPH => (R)-2,3-dihydroxy-3-methylbutanoate + NADP(+)  (mitochondrion)
   Genes: P78827
   Evidence: PMID 8972574

19. dihydroxy-acid dehydratase (2,3-dihydroxy-3-methylbutanoate), EC 4.2.1.9
   (R)-2,3-dihydroxy-3-methylbutanoate => 3-methyl-2-oxobutanoate + H2O  (mitochondrion)
   Genes: Q10318
   Evidence: PMID 14576278
   KEGG R04441; MetaNetX MNXR97358

20. 3-Hydroxy-2-methylpropanoyl-CoA hydrolase, EC 3.1.2.4
   H2O + 3-hydroxy-2-methylpropanoyl-CoA => CoA + H+ + 3-hydroxy-2-methylpropanoate  (mitochondrion)
   Genes: O74802
   KEGG R03352; MetaNetX MNXR108112
   Note: added after new annotation (PR #142) | rxnDirection curated (PR #227)

21. (S)-Methylmalonate semialdehyde:NAD+ oxidoreductase, EC 1.2.1.3
   H2O + NAD + (S)-Methylmalonate semialdehyde <=> 2 H+ + NADH + Methylmalonate  (cytosol)
   Genes: Q9P7K9
   KEGG R03869; MetaNetX MNXR95762
   Note: added after new annotation (PR #142)

22. (2R,3S)-3-methylmalate:NAD+ oxidoreductase, EC 1.1.1.-, 1.1.1.85
   NAD + (2R,3S)-3-methylmalate => 2-oxobutanoate + CO2 + NADH  (cytosol)
   KEGG R00994; MetaNetX MNXR106779
   Note: metabolites observed in metabolomics data (PR #156)

Subsystem: Valine, leucine and isoleucine metabolism